# Phospholipid Biosynthesis CL(14:0/16:0/16:1(9Z)/14:0) (SMP0586846, PW623288)

Organism: Lautropia mirabilis ATCC 51599
Category: Metabolite Pathway / Metabolic
Propagated by homology from SMP0001052

## Description
Phospholipids are membrane components in E. coli. The major phospholipids of E. coli are phosphatidylethanolamine, phosphatidylglycerol, and cardiolipin. All phospholipids contain sn-glycerol-3-phosphate esterified with fatty acids at the sn-1 and sn-2 positions. The reaction starts from a glycerone phosphate (dihydroxyacetone phosphate) produced in glycolysis. The glycerone phosphate is transformed into an sn-glycerol 3-phosphate (glycerol 3 phosphate) by NADPH-driven glycerol-3-phosphate dehydrogenase. sn-Glycerol 3-phosphate is transformed to a 1-acyl-sn-glycerol 3-phosphate (lysophosphatidic acid). This can be achieved by an sn-glycerol-3-phosphate acyltransferase that interacts either with a long-chain acyl-CoA or with an acyl-[acp]. The 1-acyl-sn-glycerol 3-phosphate is transformed into a 1,2-diacyl-sn-glycerol 3-phosphate (phosphatidic acid) through a 1-acylglycerol-3-phosphate O-acyltransferase. This compound is then converted into a CPD-diacylglycerol through a CTP phosphatidate cytididyltransferase. CPD-diacylglycerol can be transformed either into an L-1-phosphatidylserine or an L-1-phosphatidylglycerol-phosphate through a phosphatidylserine synthase or a phosphatidylglycerophosphate synthase, respectively. The L-1-phosphatidylserine transforms into L-1-phosphatidylethanolamine through a phosphatidylserine decarboxylase. On the other hand, L-1-phosphatidylglycerol-phosphate gets transformed into an L-1-phosphatidyl-glycerol through a phosphatidylglycerophosphatase. These 2 products combine to produce a cardiolipin and an ethanolamine. The L-1 phosphatidyl-glycerol can also interact with cardiolipin synthase resulting in a glycerol and a cardiolipin.

## Reactions among these elements
1. PG(16:1(9Z)/14:0) + PG(14:0/16:0) => Glycerol + CL(14:0/16:0/16:1(9Z)/14:0); catalyst: cardiolipin synthase
2. PA(14:0/16:0) + Hydrogen Ion + Cytidine triphosphate => Pyrophosphate + CDP-DG(14:0/16:0); catalyst: Phosphatidate cytidylyltransferase

## Proteins
Glycerol-3-phosphate dehydrogenase [NAD(P)+]; DNA polymerase I; Phosphatidate cytidylyltransferase; Cardiolipin synthase; Phosphatidylserine decarboxylase proenzyme; CDP-diacylglycerol--glycerol-3-phosphate 3-phosphatidyltransferase; Phosphatidylglycerophosphatase A; Pyruvate dehydrogenase

## Genes in the diagram
gpsA, polA, HMPREF0551_0151, cdsA, HMPREF0551_0447, psd, pgsA, HMPREF0551_0213, pgpA, HMPREF0551_1125

## Metabolites
acyl-[acp] ; a holo-[acyl-carrier protein]; Carbon dioxide; CDP-DG(14:0/16:0); CDP-DG(16:1(9Z)/14:0); CL(14:0/16:0/16:1(9Z)/14:0); Coenzyme A; Cytidine monophosphate; Cytidine triphosphate; Dihydroxyacetone phosphate; Ethanolamine; Glycerol; Glycerol 3-phosphate; Hydrogen Ion; L-Serine; LysoPA(14:0/0:0); NADP; NADPH; PA(14:0/16:0); PE(14:0/16:0); PG(14:0/16:0); PG(16:1(9Z)/14:0); PGP(16:1(9Z)/14:0); Phosphate; Protein; PS(14:0/16:0); Pyrophosphate; Tetradecanoyl-CoA ; Water